Cardiolipin Biosynthesis CL(12:0/14:1(9Z)/14:1(11Z)/30:0) (SMP0005797, PW006595)

Organism: Saccharomyces cerevisiae
Category: Metabolite Pathway / Metabolic

Reactions
1. Hydrogen Ion + Glycerone phosphate + NADPH => NADP + Glycerol 3-phosphate
2. (2E)-Hexadecenoyl-CoA + Glycerol 3-phosphate => Coenzyme A + 1-palmitoylglycerol 3-phosphate; enzyme: Glycerol-3-phosphate O-acyltransferase (GPT2, SCT1)
3. Palmityl-CoA + 1-palmitoylglycerol 3-phosphate => Coenzyme A + PA(12:0/14:1(9Z)); enzyme: oleoyl-CoA: lysophosphatidate acyltransferase (LOA1, ALE1, TGL4, SLC1, TGL5)
4. Transport: PA(12:0/14:1(9Z)) [Mitochondrial Outer Membrane] => PA(12:0/14:1(9Z)) [Inner Membrane]; transporter: Ups1/Mdm35p heterodimer (UPS1, MDM35)
5. Transport: PA(12:0/14:1(9Z)) [Endoplasmic Reticulum] => PA(12:0/14:1(9Z)) [Mitochondrial Outer Membrane]; transporter: ERMES COMPLEX (MMM1, MDM12, MDM10, MDM34)
6. PA(12:0/14:1(9Z)) + Cytidine triphosphate + Hydrogen Ion => CDP-DG(12:0/14:1(9Z)) + Pyrophosphate; enzyme: Phosphatidate cytidylyltransferase (CDS1, TAM41); EC 2.7.7.41
7. CDP-DG(12:0/14:1(9Z)) + Glycerol 3-phosphate => Cytidine monophosphate + PGP(16:0/16:0) + Hydrogen Ion; enzyme: CDP-diacylglycerol--glycerol-3-phosphate 3-phosphatidyltransferase (PGS1); EC 2.7.8.5
8. Water + PGP(16:0/16:0) => PG(16:0/16:0) + Phosphate; enzyme: Phosphatidylglycerophosphatase GEP4, mitochondrial (GEP4); EC 3.1.3.27
9. PG(16:0/16:0) + CDP-DG(14:1(11Z)/30:0) => Cytidine monophosphate + Hydrogen Ion + CL(12:0/14:1(9Z)/14:1(11Z)/30:0); enzyme: Cardiolipin synthase (CMP-forming) (CRD1); EC 2.7.8.41
10. CL(12:0/14:1(9Z)/14:1(11Z)/30:0) => CL(12:0/14:1(9Z)/14:1(11Z)/30:0) (the change is not specified)
11. CL(12:0/14:1(9Z)/14:1(11Z)/30:0) => 1-MLCL(0:0/16:0/16:0/16:0); enzyme: lipase Cldp1 (CENPK1137D_3078)
12. 1-MLCL(0:0/16:0/16:0/16:0) => 2-MLCL(16:0/16:0/16:0/0:0)
13. 2-MLCL(16:0/16:0/16:0/0:0) => 2-MLCL(16:0/16:0/16:0/0:0) (the change is not specified)
14. 2-MLCL(16:0/16:0/16:0/0:0) => CL(12:0/14:1(9Z)/14:1(11Z)/30:0); enzyme: transacylase Taz1p (CENPK1137D_1833)

Proteins
Glycerol-3-phosphate O-acyltransferase 2 (GPT2, P36148); Glycerol-3-phosphate O-acyltransferase 1 (SCT1, P32784); acyl-CoA:lyso-phospholipid acyltransferase (ALE1, Q08548); Probable 1-acyl-sn-glycerol-3-phosphate acyltransferase (SLC1, P33333); Lipase 4 (TGL4, P36165); Lysophosphatidic acid:oleoyl-CoA acyltransferase 1 (LOA1, Q06508); Lipase 5 (TGL5, Q12043); CDP-diacylglycerol--glycerol-3-phosphate 3-phosphatidyltransferase (PGS1, P25578); Phosphatidate cytidylyltransferase, mitochondrial (TAM41, P53230); Phosphatidylglycerophosphatase GEP4, mitochondrial (GEP4, P38812); Protein UPS1, mitochondrial (UPS1, Q05776); Mitochondrial distribution and morphology protein 34 (MDM34, P53083); Phosphatidate cytidylyltransferase (CDS1, P38221); Mitochondrial distribution and morphology protein 35 (MDM35, O60200); Maintenance of mitochondrial morphology protein 1 (MMM1, P41800); Mitochondrial distribution and morphology protein 10 (MDM10, P18409); Mitochondrial distribution and morphology protein 12 (MDM12, Q92328); Cardiolipin synthase (CMP-forming) (CRD1, Q07560); lipase Cldp1 (CENPK1137D_3078, N1P9W4); transacylase Taz1p (CENPK1137D_1833, N1NWI7)

Metabolites
(2E)-Hexadecenoyl-CoA; 1-MLCL(0:0/16:0/16:0/16:0); 1-palmitoylglycerol 3-phosphate; 2-MLCL(16:0/16:0/16:0/0:0); CDP-DG(12:0/14:1(9Z)); CDP-DG(14:1(11Z)/30:0); CL(12:0/14:1(9Z)/14:1(11Z)/30:0); Coenzyme A; Cytidine monophosphate; Cytidine triphosphate; Glycerol 3-phosphate; Glycerone phosphate; Hydrogen Ion; NADP; NADPH; PA(12:0/14:1(9Z)); PG(16:0/16:0); PGP(16:0/16:0); Palmityl-CoA; Phosphate; Pyrophosphate; Water

Summary
The biosynthesis of cardiolipin (CL) begins in the endoplasmic reticulum. Glycerone phosphate interacts with an NADPH resulting in the release of NADP and glycerol 3-phosphate. Glycerol 3-phosphate reacts with glycerol-3-phosphate O-acyltransferase resulting in the release of 1-acyl-sn-glycerol 3-phosphate (lysophosphatidic acid or LysoPA). The resulting compound reacts with an acyl-CoA via lysophosphatidate acyltransferase, resulting in the release of a phosphatidic acid (PA or 1,2-diacyl-sn-glycerol 3-phosphate). Phosphatidic acid is transported to the mitochondrial outer membrane. Once in, it gets transported into the mitochondrial inner membrane. The phosphatidic acid reacts with cytidine triphosphate through a phosphatidate cytidyltransferase resulting in the release of a CDP-diacylglycerol (CDP-DG). The resulting compound reacts with a glycerol 3-phosphate through a CDP-diacylglycerol-glycerol-3-phosphate 3-phosphatidyltransferase resulting in the release of cytidine monophosphate and phosphatidylglycerophosphate (PGP). PGP reacts with phosphatidylglycerophosphatase GEP4 resulting in the release of phosphatidylglycerol (PG). PG reacts with a CDP-DG through a cardiolipin synthase resulting in the release of CL and cytidine monophosphate. Cardiolipin remodelling begins with the removal of an acyl chain to form 1-monolysocardiolipin (1-MLCL) via the lipase Cld1p. This is followed by the enzyme Taz1p transferring an acyl chain from a phospholipid (e.g. phosphatidylcholine) to reform cardiolipin.

References
PMID 8196651, PMID 7961476, PMID 15210723, PMID 7476212, PMID 8789261, PMID 9169874, PMID 11544256, PMID 8196765, PMID 24374639, PMID 7608137, PMID 1332308, PMID 8972579, PMID 8203164